A KEGG organism pathway
Organism: Campylobacter jejuni subsp. jejuni 35925B2 (Prokaryotes > Bacteria > Campylobacterota > Campylobacter)
The steps and any description are KEGG's general ones. This genome's genes are matched to them by orthology.

Reaction sequence 1
1) 3-Phospho-D-glycerate => 3-Phosphonooxypyruvate. 3-Phospho-D-glycerate + NAD+ <=> 3-Phosphonooxypyruvate + NADH + H+ (R01513, EC 1.1.1.95). Catalysed by D-3-phosphoglycerate dehydrogenase / 2-oxoglutarate reductase: serA (UC78_0846).
2) 3-Phosphonooxypyruvate => O-Phospho-L-serine. O-Phospho-L-serine + 2-Oxoglutarate <=> 3-Phosphonooxypyruvate + L-Glutamate (R04173, EC 2.6.1.52). Catalysed by phosphoserine aminotransferase: serC (UC78_0315).
3) O-Phospho-L-serine => L-Serine. O-Phospho-L-serine + H2O <=> L-Serine + Orthophosphate (R00582, EC 3.1.3.3). Catalysed by phosphoserine phosphatase: serB (UC78_0268).

Reaction sequence 2 (genes listed for only part of it)
1) Formaldehyde => Glycerone. Reaction R01440. No gene is listed for this step.
2) Glycerone => Glycerone phosphate. Reaction R01011. No gene is listed for this step.
3) Glycerone phosphate <=> D-Fructose 1,6-bisphosphate. D-Fructose 1,6-bisphosphate <=> Glycerone phosphate + D-Glyceraldehyde 3-phosphate (R01068, EC 4.1.2.13). Catalysed by fructose-bisphosphate aldolase, class II: fba (UC78_0581).
4) D-Fructose 1,6-bisphosphate => D-Fructose 6-phosphate. D-Fructose 1,6-bisphosphate + H2O <=> D-Fructose 6-phosphate + Orthophosphate (R00762, EC 3.1.3.11). Catalysed by fructose-1,6-bisphosphatase I: fbp (UC78_0801).

Further reactions
* Glycine => L-Serine. 5,10-Methylenetetrahydrofolate + Glycine + H2O <=> Tetrahydrofolate + L-Serine (R00945, EC 2.1.2.1). Catalysed by glycine hydroxymethyltransferase: glyA (UC78_0388).
* 2-Phospho-D-glycerate <=> Phosphoenolpyruvate. 2-Phospho-D-glycerate <=> Phosphoenolpyruvate + H2O (R00658, EC 4.2.1.11). Catalysed by enolase 1/2/3: eno (UC78_1610).
* Oxaloacetate => (S)-Malate. (S)-Malate + NAD+ <=> Oxaloacetate + NADH + H+ (R00342, EC 1.1.1.37). Catalysed by malate dehydrogenase: mdh (UC78_0516).
* Acetate <=> Acetyl phosphate. ATP + Acetate <=> ADP + Acetyl phosphate (R00315, EC 2.7.2.1). Catalysed by acetate kinase: ackA (UC78_0665).
* Acetyl phosphate <=> Acetyl-CoA. Acetyl-CoA + Orthophosphate <=> CoA + Acetyl phosphate (R00230, EC 2.3.1.8). Catalysed by phosphate acetyltransferase: pta (UC78_0664).
* Acetate <=> Acetyl-CoA. ATP + Acetate + CoA <=> AMP + Diphosphate + Acetyl-CoA (R00235, EC 6.2.1.1). Catalysed by acetyl-CoA synthetase: acsA (UC78_1464).
* (2R)-3-Sulfolactate => 3-Sulfopyruvate. (2R)-3-Sulfolactate + NAD+ <=> 3-Sulfopyruvate + NADH + H+ (R07136, EC 1.1.1.37). Catalysed by malate dehydrogenase: mdh.
* L-Serine => 5,10-Methylenetetrahydromethanopterin. L-Serine + 5,6,7,8-Tetrahydromethanopterin <=> 5,10-Methylenetetrahydromethanopterin + Glycine + H2O (R09099, EC 2.1.2.1). Catalysed by glycine hydroxymethyltransferase: glyA.
* 2-Phospho-D-glycerate <=> 3-Phospho-D-glycerate (R01518, EC 5.4.2.12). Catalysed by 2,3-bisphosphoglycerate-independent phosphoglycerate mutase: gpmI (UC78_0418).
* Formate => CO2. Formate + NAD+ <=> H+ + CO2 + NADH (R00519, EC 1.17.1.9). Catalysed by formate dehydrogenase major subunit: fdhF (UC78_1443); formate dehydrogenase iron-sulfur subunit: fdhB1 (UC78_1442); formate dehydrogenase subunit gamma: UC78_1441.
* Trimethylamine N-oxide => Trimethylamine. Trimethylamine + 2 Ferricytochrome c + H2O <=> Trimethylamine N-oxide + 2 Ferrocytochrome c + 2 H+ (R02560, EC 1.7.2.3). Catalysed by trimethylamine-N-oxide reductase (cytochrome c): torZ (UC78_0251).

Name of this pathway: Methane metabolism - Campylobacter jejuni subsp. jejuni 35925B2
KEGG pathway cjq00680
Class: Metabolism > Energy metabolism

Modules complete in this genome
* Serine biosynthesis, glycerate-3P => serine (M00020)
